One subsystem of BiGGr 562_20517, a genome-scale metabolic model of Escherichia coli (genome 562.20517): 10 reactions and 9 genes.

- ATP(4-) + D-ribofuranose 5-phosphate(2-) ⇌ adenosine 5'-monophosphate(2-) + hydron + 5-O-phosphonato-alpha-D-ribofuranosyl diphosphate(5-) in the cytosol. phosphoribosylpyrophosphate synthetase (EC 2.7.6.1), encoded by EMLEAOCG_02048.
- ATP(4-) + 5-O-phosphonato-alpha-D-ribofuranosyl diphosphate(5-) → diphosphate(3-) + 1-(5-phospho-beta-D-ribosyl)-ATP(6-) in the cytosol. ATP phosphoribosyltransferase (EC 2.4.2.17), encoded by EMLEAOCG_00998.
- H2O + 1-(5-phospho-beta-D-ribosyl)-ATP(6-) → hydron + diphosphate(3-) + 1-(5-phosphonato-beta-D-ribosyl)-5'-AMP(4-) in the cytosol. phosphoribosyl-ATP pyrophosphatase (EC 3.6.1.31), encoded by EMLEAOCG_00991.
- H2O + 1-(5-phosphonato-beta-D-ribosyl)-5'-AMP(4-) → 1-(5-phospho-beta-D-ribosyl)-5-[(5-phospho-beta-D-ribosylamino)methylideneamino]imidazole-4-carboxamide(4-) in the cytosol. phosphoribosyl-AMP cyclohydrolase (EC 3.5.4.19), encoded by EMLEAOCG_00991.
- 1-(5-phospho-beta-D-ribosyl)-5-[(5-phospho-beta-D-ribosylamino)methylideneamino]imidazole-4-carboxamide(4-) ⇌ 5-[(5-phospho-1-deoxy-D-ribulos-1-ylimino)methylamino]-1-(5-phospho-beta-D-ribosyl)imidazole-4-carboxamide(4-) in the cytosol. 1-(5-phosphoribosyl)-5-[(5-phosphoribosylamino)methylideneamino)imidazole-4-carboxamide isomerase (EC 5.3.1.16), encoded by EMLEAOCG_00993.
- L-glutamine + 5-[(5-phospho-1-deoxy-D-ribulos-1-ylimino)methylamino]-1-(5-phospho-beta-D-ribosyl)imidazole-4-carboxamide(4-) → 5-amino-1-(5-phospho-D-ribosyl)imidazole-4-carboxamide(2-) + D-erythro-1-(imidazol-4-yl)glycerol 3-phosphate(2-) + L-glutamate(1-) + hydron in the cytosol. Imidazole-glycerol-3-phosphate synthase (EC 2.4.2.-, 4.1.3.-, 4.3.2.), encoded by EMLEAOCG_00994 and EMLEAOCG_00992.
- D-erythro-1-(imidazol-4-yl)glycerol 3-phosphate(2-) → H2O + 3-(imidazol-4-yl)-2-oxopropyl phosphate(2-) in the cytosol. imidazoleglycerol-phosphate dehydratase (EC 4.2.1.19), encoded by EMLEAOCG_00995.
- L-glutamate(1-) + 3-(imidazol-4-yl)-2-oxopropyl phosphate(2-) → 2-oxoglutarate(2-) + L-histidinol phosphate(1-) in the cytosol. histidinol-phosphate transaminase (EC 2.6.1.9), encoded by EMLEAOCG_00996.
- H2O + L-histidinol phosphate(1-) → L-histidinol(1+) + phosphate in the cytosol. histidinol-phosphatase, encoded by EMLEAOCG_00995.
- H2O + L-histidinol(1+) + 2 NAD(1-) → 3 hydron + L-histidine zwitterion + 2 NADH(2-) in the cytosol. histidinol dehydrogenase (EC 1.1.1.23), encoded by EMLEAOCG_00997.

Genes: EMLEAOCG_00998, EMLEAOCG_00997, EMLEAOCG_00995, EMLEAOCG_02048, EMLEAOCG_00991, EMLEAOCG_00993, EMLEAOCG_00996, EMLEAOCG_00994, EMLEAOCG_00992

Subsystem: Histidine Metabolism